# Phenylalanine, tyrosine and tryptophan biosynthesis - Chlamydia pneumoniae AR39
KEGG pathway cpa00400
Organism: Chlamydia pneumoniae AR39 (Prokaryotes > Bacteria > Chlamydiota > Chlamydia)
Derived from the reference map by orthology, which does not show that the pathway is active here.
Class: Metabolism > Amino acid metabolism

[Shikimate pathway, phosphoenolpyruvate + erythrose-4P => chorismate (module M00022, complete in this genome)]
(1) Phosphoenolpyruvate + D-Erythrose 4-phosphate => 2-Dehydro-3-deoxy-D-arabino-heptonate 7-phosphate. Phosphoenolpyruvate + D-Erythrose 4-phosphate + H2O <=> 2-Dehydro-3-deoxy-D-arabino-heptonate 7-phosphate + Orthophosphate (R01826, EC 2.5.1.54). Catalysed by 3-deoxy-7-phosphoheptulonate synthase: CP_0270.
(2) 2-Dehydro-3-deoxy-D-arabino-heptonate 7-phosphate => 3-Dehydroquinate. 2-Dehydro-3-deoxy-D-arabino-heptonate 7-phosphate <=> 3-Dehydroquinate + Orthophosphate (R03083, EC 4.2.3.4). Catalysed by 3-dehydroquinate synthase: CP_0816.
(3) 3-Dehydroquinate <=> 3-Dehydroshikimate. 3-Dehydroquinate <=> 3-Dehydroshikimate + H2O (R03084, EC 4.2.1.10). Catalysed by 3-dehydroquinate dehydratase / shikimate dehydrogenase: CP_0817.
(4) 3-Dehydroshikimate <=> Shikimate. Shikimate + NADP+ <=> 3-Dehydroshikimate + NADPH + H+ (R02413, EC 1.1.1.25). Catalysed by 3-dehydroquinate dehydratase / shikimate dehydrogenase: CP_0817.
(5) Shikimate => Shikimate 3-phosphate. ATP + Shikimate <=> ADP + Shikimate 3-phosphate (R02412, EC 2.7.1.71). Catalysed by shikimate kinase: CP_0814.
(6) Shikimate 3-phosphate <=> 5-O-(1-Carboxyvinyl)-3-phosphoshikimate. Phosphoenolpyruvate + Shikimate 3-phosphate <=> Orthophosphate + 5-O-(1-Carboxyvinyl)-3-phosphoshikimate (R03460, EC 2.5.1.19). Catalysed by 3-phosphoshikimate 1-carboxyvinyltransferase: CP_0813.
(7) 5-O-(1-Carboxyvinyl)-3-phosphoshikimate => Chorismate. 5-O-(1-Carboxyvinyl)-3-phosphoshikimate <=> Chorismate + Orthophosphate (R01714, EC 4.2.3.5). Catalysed by chorismate synthase: CP_0815.

[Further reactions]
- Phenylpyruvate <=> L-Phenylalanine. L-Phenylalanine + 2-Oxoglutarate <=> Phenylpyruvate + L-Glutamate (R00694, EC 2.6.1.1). Catalysed by aspartate aminotransferase: CP_0005.
- 3-(4-Hydroxyphenyl)pyruvate <=> L-Tyrosine. L-Tyrosine + 2-Oxoglutarate <=> 3-(4-Hydroxyphenyl)pyruvate + L-Glutamate (R00734, EC 2.6.1.1). Catalysed by aspartate aminotransferase: CP_0005.

[Modules complete in this genome]
- Shikimate pathway, phosphoenolpyruvate + erythrose-4P => chorismate (M00022)
